Biosynthesis of nucleotide sugars - Desulfuromonas versatilis
KEGG pathway dve01250
Organism: Desulfuromonas versatilis (Prokaryotes > Bacteria > Thermodesulfobacteriota > Desulfuromonas)
Genes are placed on KEGG's reference pathway by orthology. The organism may not use every step.
Class: Pathway map

## UDP-MurNAc biosynthesis, Fru-6P => UDP-MurNAc (module M00995, complete in this genome)
1. D-Fructose 6-phosphate => D-Glucosamine 6-phosphate. L-Glutamine + D-Fructose 6-phosphate <=> L-Glutamate + D-Glucosamine 6-phosphate (R00768, EC 2.6.1.16). Catalysed by glutamine---fructose-6-phosphate transaminase (isomerizing): glmS (DESUT3_37960).
2. D-Glucosamine 6-phosphate => alpha-D-Glucosamine 1-phosphate. alpha-D-Glucosamine 1-phosphate <=> D-Glucosamine 6-phosphate (R02060, EC 5.4.2.10). Catalysed by phosphoglucosamine mutase: glmM (DESUT3_11640).
3. alpha-D-Glucosamine 1-phosphate => N-Acetyl-alpha-D-glucosamine 1-phosphate. Acetyl-CoA + alpha-D-Glucosamine 1-phosphate <=> CoA + N-Acetyl-alpha-D-glucosamine 1-phosphate (R05332, EC 2.3.1.157). Catalysed by bifunctional UDP-N-acetylglucosamine pyrophosphorylase / glucosamine-1-phosphate N-acetyltransferase: glmU (DESUT3_37970).
4. N-Acetyl-alpha-D-glucosamine 1-phosphate => UDP-N-acetyl-alpha-D-glucosamine. UTP + N-Acetyl-alpha-D-glucosamine 1-phosphate <=> Diphosphate + UDP-N-acetyl-alpha-D-glucosamine (R00416, EC 2.7.7.23). Catalysed by bifunctional UDP-N-acetylglucosamine pyrophosphorylase / glucosamine-1-phosphate N-acetyltransferase: glmU.
5. UDP-N-acetyl-alpha-D-glucosamine => UDP-N-acetyl-3-(1-carboxyvinyl)-D-glucosamine. Phosphoenolpyruvate + UDP-N-acetyl-alpha-D-glucosamine <=> UDP-N-acetyl-3-(1-carboxyvinyl)-D-glucosamine + Orthophosphate (R00660, EC 2.5.1.7). Catalysed by UDP-N-acetylglucosamine 1-carboxyvinyltransferase: murA (DESUT3_35740).
6. UDP-N-acetyl-3-(1-carboxyvinyl)-D-glucosamine => UDP-N-acetylmuramate. UDP-N-acetylmuramate + NAD+ <=> UDP-N-acetyl-3-(1-carboxyvinyl)-D-glucosamine + NADH + H+ (R03191, EC 1.3.1.98). Catalysed by UDP-N-acetylmuramate dehydrogenase: murB (DESUT3_10330), murB1 (DESUT3_39970). Alternatively: UDP-N-acetylmuramate + NADP+ <=> UDP-N-acetyl-3-(1-carboxyvinyl)-D-glucosamine + NADPH + H+ (R03192, EC 1.3.1.98). Catalysed by UDP-N-acetylmuramate dehydrogenase: murB, murB1.

## GDP-D-Rha4N biosynthesis, Fru-6P => GDP-D-Rha4N (module M01006, complete in this genome)
1. D-Fructose 6-phosphate <=> D-Mannose 6-phosphate. D-Mannose 6-phosphate <=> D-Fructose 6-phosphate (R00772, EC 5.3.1.8). Catalysed by mannose-1-phosphate guanylyltransferase / mannose-6-phosphate isomerase: xanB (DESUT3_24620).
2. D-Mannose 6-phosphate <=> D-Mannose 1-phosphate (R01818, EC 5.4.2.8). Catalysed by phosphomannomutase: manB (DESUT3_24610); mannose-1-phosphate guanylyltransferase / phosphomannomutase: DESUT3_34860.
3. D-Mannose 1-phosphate => GDP-mannose. GTP + D-Mannose 1-phosphate <=> Diphosphate + GDP-mannose (R00885, EC 2.7.7.13). Catalysed by mannose-1-phosphate guanylyltransferase / mannose-6-phosphate isomerase: xanB; mannose-1-phosphate guanylyltransferase / phosphomannomutase: DESUT3_34860.
4. GDP-mannose => GDP-4-dehydro-6-deoxy-D-mannose. GDP-mannose <=> GDP-4-dehydro-6-deoxy-D-mannose + H2O (R00888, EC 4.2.1.47). Catalysed by GDPmannose 4,6-dehydratase: gmd (DESUT3_37770).
5. GDP-4-dehydro-6-deoxy-D-mannose => GDP-4-amino-4,6-dideoxy-alpha-D-mannose. GDP-4-amino-4,6-dideoxy-alpha-D-mannose + 2-Oxoglutarate <=> GDP-4-dehydro-6-deoxy-D-mannose + L-Glutamate (R10460, EC 2.6.1.102). Catalysed by perosamine synthetase: DESUT3_37750.

## CMP-KDO biosynthesis, ribulose-5P => CMP-KDO (module M00063, complete in this genome)
1. D-Ribulose 5-phosphate => D-Arabinose 5-phosphate. D-Arabinose 5-phosphate <=> D-Ribulose 5-phosphate (R01530, EC 5.3.1.13). Catalysed by arabinose-5-phosphate isomerase: kdsD (DESUT3_25620).
2. D-Arabinose 5-phosphate => 3-Deoxy-D-manno-octulosonate 8-phosphate. 3-Deoxy-D-manno-octulosonate 8-phosphate + Orthophosphate <=> Phosphoenolpyruvate + D-Arabinose 5-phosphate + H2O (R03254, EC 2.5.1.55). Catalysed by 2-dehydro-3-deoxyphosphooctonate aldolase (KDO 8-P synthase): kdsA (DESUT3_25630).
3. 3-Deoxy-D-manno-octulosonate 8-phosphate => 3-Deoxy-D-manno-octulosonate. 3-Deoxy-D-manno-octulosonate 8-phosphate + H2O <=> 3-Deoxy-D-manno-octulosonate + Orthophosphate (R03350, EC 3.1.3.45). Catalysed by 3-deoxy-D-manno-octulosonate 8-phosphate phosphatase (KDO 8-P phosphatase): kdsC (DESUT3_25610).
4. 3-Deoxy-D-manno-octulosonate => CMP-3-deoxy-D-manno-octulosonate. CTP + 3-Deoxy-D-manno-octulosonate <=> Diphosphate + CMP-3-deoxy-D-manno-octulosonate (R03351, EC 2.7.7.38). Catalysed by 3-deoxy-manno-octulosonate cytidylyltransferase (CMP-KDO synthetase): kdsB (DESUT3_25650).

## dTDP-L-Rha biosynthesis, Glc-1P => dTDP-L-Rha (module M00793, complete in this genome)
1. D-Glucose 1-phosphate => dTDP-glucose. dTTP + D-Glucose 1-phosphate <=> Diphosphate + dTDP-glucose (R02328, EC 2.7.7.24). Catalysed by glucose-1-phosphate thymidylyltransferase: rmlA (DESUT3_24640), DESUT3_39180.
2. dTDP-glucose => dTDP-4-oxo-6-deoxy-D-glucose. dTDP-glucose <=> dTDP-4-oxo-6-deoxy-D-glucose + H2O (R06513, EC 4.2.1.46). Catalysed by dTDP-glucose 4,6-dehydratase: rmlB (DESUT3_24660).
3. dTDP-4-oxo-6-deoxy-D-glucose <=> dTDP-4-dehydro-beta-L-rhamnose (R06514, EC 5.1.3.13). Catalysed by dTDP-4-dehydrorhamnose 3,5-epimerase: rmlC (DESUT3_24630).
4. dTDP-4-dehydro-beta-L-rhamnose => dTDP-L-rhamnose. dTDP-L-rhamnose + NADP+ <=> dTDP-4-dehydro-beta-L-rhamnose + NADPH + H+ (R02777, EC 1.1.1.133). Catalysed by dTDP-4-dehydrorhamnose reductase: rfbD (DESUT3_24650).

## UDP-GalNAcA biosynthesis, UDP-GlcNAc => UDP-GalNAcA (module M01036, complete in this genome)
1. UDP-N-acetyl-alpha-D-glucosamine => UDP-N-acetyl-2-amino-2-deoxy-D-glucuronate. UDP-N-acetyl-alpha-D-glucosamine + 2 NAD+ + H2O <=> UDP-N-acetyl-2-amino-2-deoxy-D-glucuronate + 2 NADH + 2 H+ (R00421, EC 1.1.1.136). Catalysed by UDP-N-acetyl-D-glucosamine/UDP-N-acetyl-D-galactosamine dehydrogenase: DESUT3_23330.
2. UDP-N-acetyl-2-amino-2-deoxy-D-glucuronate <=> UDP-N-acetyl-D-galactosaminuronic acid (R08706, EC 5.1.3.45). Catalysed by UDP-N-acetylglucosamine/UDP-N-acetyl-alpha-D-glucosaminouronate 4-epimerase: DESUT3_23320.
3. From the substrate of step 1: UDP-N-acetyl-alpha-D-glucosamine <=> UDP-N-acetyl-D-galactosamine (R00418, EC 5.1.3.7). Catalysed by UDP-N-acetylglucosamine/UDP-N-acetyl-alpha-D-glucosaminouronate 4-epimerase: DESUT3_23320.
4. UDP-N-acetyl-D-galactosamine => UDP-N-acetyl-D-galactosaminuronic acid. UDP-N-acetyl-D-galactosamine + 2 NAD+ + H2O <=> UDP-N-acetyl-D-galactosaminuronic acid + 2 NADH + 2 H+ (R06894, EC 1.1.1.-). Catalysed by UDP-N-acetyl-D-glucosamine/UDP-N-acetyl-D-galactosamine dehydrogenase: DESUT3_23330.

## UDP-GlcA/GalA biosynthesis, UDP-Glc => UDP-GlcA => UDP-GalA (module M00999, complete in this genome)
1. UDP-glucose => UDP-glucuronate. UDP-glucose + H2O + 2 NAD+ <=> UDP-glucuronate + 2 NADH + 2 H+ (R00286, EC 1.1.1.22). Catalysed by UDPglucose 6-dehydrogenase: udg2 (DESUT3_24590).
2. UDP-glucuronate <=> UDP-D-galacturonate (R01385, EC 5.1.3.6). Catalysed by UDP-glucuronate 4-epimerase: DESUT3_11580.

## UDP-ManNAcA biosynthesis, UDP-GlcNAc => UDP-ManNAcA (module M01014, complete in this genome)
1. UDP-N-acetyl-alpha-D-glucosamine <=> UDP-N-acetyl-D-mannosamine (R00420, EC 5.1.3.14). Catalysed by UDP-N-acetylglucosamine 2-epimerase (non-hydrolysing): DESUT3_17380, DESUT3_37590.
2. UDP-N-acetyl-D-mannosamine => UDP-N-acetyl-D-mannosaminouronate. UDP-N-acetyl-D-mannosamine + 2 NAD+ + H2O <=> UDP-N-acetyl-D-mannosaminouronate + 2 NADH + 2 H+ (R03317, EC 1.1.1.336). Catalysed by UDP-N-acetyl-D-mannosaminuronic acid dehydrogenase: DESUT3_37600.

## ADP-LDmanHep biosynthesis, sedoheptulose-7P => ADP-LDmanHep (module M00064, partly present)
1. Sedoheptulose 7-phosphate <=> D-glycero-beta-D-manno-Heptose 7-phosphate (R05645, EC 5.3.1.28). Catalysed by D-sedoheptulose 7-phosphate isomerase: gmhA_1 (DESUT3_05700), gmhA_2 (DESUT3_22600).
2. D-glycero-beta-D-manno-Heptose 7-phosphate => D-glycero-beta-D-manno-Heptose 1,7-bisphosphate. ATP + D-glycero-beta-D-manno-Heptose 7-phosphate <=> ADP + D-glycero-beta-D-manno-Heptose 1,7-bisphosphate (R05646, EC 2.7.1.167). Catalysed by D-beta-D-heptose 7-phosphate kinase / D-beta-D-heptose 1-phosphate adenosyltransferase: hldE (DESUT3_22520).
3. D-glycero-beta-D-manno-Heptose 1,7-bisphosphate => D-glycero-beta-D-manno-Heptose 1-phosphate. D-glycero-beta-D-manno-Heptose 1,7-bisphosphate + H2O <=> D-glycero-beta-D-manno-Heptose 1-phosphate + Orthophosphate (R05647, EC 3.1.3.82). Catalysed by D-glycero-D-manno-heptose 1,7-bisphosphate phosphatase: gmhB (DESUT3_22500).
4. D-glycero-beta-D-manno-Heptose 1-phosphate => ADP-D-glycero-beta-D-manno-heptose. ATP + D-glycero-beta-D-manno-Heptose 1-phosphate <=> Diphosphate + ADP-D-glycero-beta-D-manno-heptose (R05644, EC 2.7.7.70). Catalysed by D-beta-D-heptose 7-phosphate kinase / D-beta-D-heptose 1-phosphate adenosyltransferase: hldE.
5. ADP-D-glycero-beta-D-manno-heptose => ADP-L-glycero-beta-D-manno-heptose. Reaction R05176. No gene is listed for this step.

## GDP-L-Col biosynthesis, GDP-Man => GDP-L-Col (module M01017, partly present)
1. GDP-mannose => GDP-4-dehydro-6-deoxy-D-mannose. Reaction R00888 (gmd), as in step 4 of module M01006.
2. GDP-4-dehydro-6-deoxy-D-mannose => GDP-4-dehydro-3,6-dideoxy-alpha-D-mannose. Reaction R11409. No gene is listed for this step.
3. GDP-4-dehydro-3,6-dideoxy-alpha-D-mannose => GDP-beta-L-colitose. GDP-beta-L-colitose + NAD+ <=> GDP-4-dehydro-3,6-dideoxy-alpha-D-mannose + NADH + H+ (R10420, EC 1.1.1.356). Catalysed by GDP-L-colitose synthase: fcl (DESUT3_37760). Alternatively: GDP-beta-L-colitose + NADP+ <=> GDP-4-dehydro-3,6-dideoxy-alpha-D-mannose + NADPH + H+ (R10421, EC 1.1.1.356). Catalysed by GDP-L-colitose synthase: fcl.

## UDP-Glc biosynthesis, Glc => UDP-Glc (module M00549, partly present)
1. alpha-D-Glucose => alpha-D-Glucose 6-phosphate. ATP + alpha-D-Glucose <=> ADP + alpha-D-Glucose 6-phosphate (R01786, EC 2.7.1.2). Catalysed by glucokinase: DESUT3_18720.
2. alpha-D-Glucose 6-phosphate => D-Glucose 1-phosphate. D-Glucose 1-phosphate <=> alpha-D-Glucose 6-phosphate (R00959, EC 5.4.2.2). Catalysed by phosphoglucomutase: pgm (DESUT3_12970).
3. D-Glucose 1-phosphate => UDP-glucose. Reaction R00289. No gene is listed for this step.

## GDP-DDmanHep biosynthesis, sedoheptulose-7P => GDP-DDmanHep (module M01028, partly present)
1. Sedoheptulose 7-phosphate <=> D-glycero-alpha-D-manno-Heptose 7-phosphate (R09769, EC 5.3.1.28). Catalysed by D-sedoheptulose 7-phosphate isomerase: gmhA_1, gmhA_2.
2. D-glycero-alpha-D-manno-Heptose 7-phosphate => D-glycero-alpha-D-manno-Heptose 1,7-bisphosphate. Reaction R09770. No gene is listed for this step.
3. D-glycero-alpha-D-manno-Heptose 1,7-bisphosphate => D-glycero-alpha-D-manno-Heptose 1-phosphate. D-glycero-alpha-D-manno-Heptose 1,7-bisphosphate + H2O <=> D-glycero-alpha-D-manno-Heptose 1-phosphate + Orthophosphate (R09771, EC 3.1.3.83). Catalysed by D-glycero-D-manno-heptose 1,7-bisphosphate phosphatase: gmhB.
4. D-glycero-alpha-D-manno-Heptose 1-phosphate => GDP-D-glycero-alpha-D-manno-heptose. Reaction R09772. No gene is listed for this step.

## Further reactions
- alpha-D-Galactose 1-phosphate => UDP-alpha-D-galactose. UDP-glucose + alpha-D-Galactose 1-phosphate <=> D-Glucose 1-phosphate + UDP-alpha-D-galactose (R00955, EC 2.7.7.12). Catalysed by UDPglucose--hexose-1-phosphate uridylyltransferase: galT (DESUT3_34880).
- GDP-4-dehydro-6-deoxy-D-mannose => GDP-L-fucose. GDP-L-fucose + NADP+ <=> GDP-4-dehydro-6-deoxy-D-mannose + NADPH + H+ (R05692, EC 1.1.1.271). Catalysed by GDP-L-fucose synthase: fcl.
- UDP-glucose <=> UDP-alpha-D-galactose (R00291, EC 5.1.3.2). Catalysed by UDP-glucose 4-epimerase: galE (DESUT3_24580).
- GDP-mannose => GDP-D-mannuronate. GDP-mannose + H2O + 2 NAD+ <=> GDP-D-mannuronate + 2 NADH + 2 H+ (R00880, EC 1.1.1.132). Catalysed by GDP-mannose 6-dehydrogenase: algD (DESUT3_23450).
- alpha-D-Glucose 6-phosphate <=> D-Fructose 6-phosphate (R13199, EC 5.3.1.9). Catalysed by glucose-6-phosphate isomerase: pgi (DESUT3_09330).

## Modules complete in this genome
- CMP-KDO biosynthesis, ribulose-5P => CMP-KDO (M00063)
- dTDP-L-Rha biosynthesis, Glc-1P => dTDP-L-Rha (M00793)
- UDP-GlcNAc biosynthesis, prokaryotes, Fru-6P => UDP-GlcNAc (M00909)
- UDP-MurNAc biosynthesis, Fru-6P => UDP-MurNAc (M00995)
- GDP-L-Fuc biosynthesis, GDP-Man => GDP-L-Fuc (M01016)
- UDP-GalNAcA biosynthesis, UDP-GlcNAc => UDP-GalNAcA (M01036)
- UDP-GlcA/GalA biosynthesis, UDP-Glc => UDP-GlcA => UDP-GalA (M00999)
- GDP-D-Rha4N biosynthesis, Fru-6P => GDP-D-Rha4N (M01006)
- UDP-ManNAcA biosynthesis, UDP-GlcNAc => UDP-ManNAcA (M01014)
- GDP-Man biosynthesis, Fru-6P => GDP-Man (M01000)
